GCA_030284685.1 (dienerlab/2026_strain_course): L-tryptophan biosynthesis
Organism: an organism or community that the file does not name
6 reactions and 7 genes.

- NH3 + Chorismate -> H2O + H+ + Pyruvate + Anthranilate in the cytosol. chorismate pyruvate-lyase (amino-accepting; anthranilate-forming) (EC 4.1.3.27), encoded by JASUZV010000002_1_8 and JASUZV010000002_1_9.
- PRPP + Anthranilate -> PPi + H+ + N-5-phosphoribosyl-anthranilate in the cytosol. N-(5-Phospho-D-ribosyl)anthranilate:pyrophosphate phosphoribosyl-transferase (EC 2.4.2.18), encoded by JASUZV010000002_1_10.
- N-5-phosphoribosyl-anthranilate <-> 1-(2-carboxyphenylamino)-1-deoxyribulose 5-phosphate in the cytosol. N-(5-Phospho-beta-D-ribosyl)anthranilate ketol-isomerase (EC 5.3.1.24), encoded by JASUZV010000002_1_12.
- H+ + 1-(2-carboxyphenylamino)-1-deoxyribulose 5-phosphate -> H2O + CO2 + Indoleglycerol phosphate in the cytosol. 1-(2-Carboxyphenylamino)-1-deoxy-D-ribulose-5-phosphate carboxy-lyase(cyclizing) (EC 4.1.1.48), encoded by JASUZV010000002_1_11.
- L-Serine + Indoleglycerol phosphate -> H2O + L-Tryptophan + Glyceraldehyde3-phosphate in the cytosol. L-serine hydro-lyase [adding 1-C-(indol-3-yl)glycerol 3-phosphate; L-tryptophan and glyceraldehyde-3-phosphate-forming] (EC 4.2.1.20), encoded by JASUZV010000002_1_13 and JASUZV010000002_1_14.
- L-Glutamine + Chorismate -> H+ + Pyruvate + L-Glutamate + Anthranilate in the cytosol. Chorismate pyruvate-lyase (amino-accepting) (EC 4.1.3.27), encoded by JASUZV010000002_1_8 and JASUZV010000002_1_9.

Genes: JASUZV010000002_1_8, JASUZV010000002_1_9, JASUZV010000002_1_10, JASUZV010000002_1_13, JASUZV010000002_1_14, JASUZV010000002_1_11, JASUZV010000002_1_12